Fatty acid synthesis in Mycobacterium abscessus 5S 0304 (part 2 of 2)
Subsystem of AGORA2 Mycobacterium abscessus 5S 0304, a genome-scale metabolic model of Mycobacterium abscessus 5S 0304, version 2.01. It holds 149 reactions and 96 genes.
Reactions are grouped by the subsystem they have in other AGORA2 strains.

- H+ + NADPH + trans-Hexadec-2-enoyl-[acyl-carrier protein] => NADP+ + Palmitoyl-ACP (n-C16:0ACP) in the cytoplasm. enoyl-[acyl-carrier-protein] reductase (NADPH) (n-C16:0) (EC 1.3.1.10), encoded by HJ82_RS01215. MetaNetX MNXR74373.
- H+ + NADH + trans-octadec-2-enoyl-[acyl-carrier protein] => NAD+ + Octadecanoyl-ACP (n-C18:0ACP) in the cytoplasm. enoyl-[acyl-carrier-protein] reductase (NADH) (n-C18:0) (EC 1.3.1.9), encoded by HJ82_RS17635. MetaNetX MNXR27738.
- H+ + NADPH + trans-octadec-2-enoyl-[acyl-carrier protein] => NADP+ + Octadecanoyl-ACP (n-C18:0ACP) in the cytoplasm. enoyl-[acyl-carrier-protein] reductase (NADPH) (n-C18:0) (EC 1.3.1.10), encoded by HJ82_RS01215. MetaNetX MNXR27737.
- But-2-enoyl-[acyl-carrier protein] + H+ + NADH => Butyryl-ACP (n-C4:0ACP) + NAD+ in the cytoplasm. enoyl-[acyl-carrier-protein] reductase (NADH) (n-C4:0) (EC 1.3.1.9), encoded by HJ82_RS17635.
- Butyryl-ACP (n-C4:0ACP) + H+ + Malonyl-[acyl-carrier protein] => 3-Oxohexanoyl-[acyl-carrier protein] + acyl carrier protein + CO2 in the cytoplasm. 3-oxoacyl-[acyl-carrier-protein] synthase (n-C6:0) (EC 2.3.1.41), encoded by (HJ82_RS24975 or HJ82_RS20620) and (HJ82_RS21710 or HJ82_RS21025 or HJ82_RS06365 or HJ82_RS21035). MetaNetX MNXR81385.
- 3-Oxohexanoyl-[acyl-carrier protein] + H+ + NADPH <=> (R)-3-Hydroxyhexanoyl-[acyl-carrier protein] + NADP+ in the cytoplasm. 3-oxoacyl-[acyl-carrier-protein] reductase (n-C6:0) (EC 1.1.1.100), encoded by HJ82_RS03785 or HJ82_RS17630 or HJ82_RS07160 or HJ82_RS00200 or HJ82_RS24530 or HJ82_RS00195 or HJ82_RS04425 or HJ82_RS10285 or HJ82_RS12670 or HJ82_RS03585 or HJ82_RS00780 or HJ82_RS24120 or HJ82_RS06010 or HJ82_RS18890 or HJ82_RS23665 or HJ82_RS21015. MetaNetX MNXR68190.
- But-2-enoyl-[acyl-carrier protein] + H+ + NADPH => Butyryl-ACP (n-C4:0ACP) + NADP+ in the cytoplasm. enoyl-[acyl-carrier-protein] reductase (NADPH) (n-C4:0) (EC 1.3.1.10), encoded by HJ82_RS01215. MetaNetX MNXR1844.
- 4-methyl-trans-pent-2-enoyl-ACP + H+ + NADPH => 4-methyl-pentanoyl-ACP + NADP+ in the cytoplasm. 4mtpent2eACP[c][e]:nad[c]P+ oxidoreductase (A-specific) (EC 1.3.1.10), encoded by HJ82_RS01215. MetaNetX MNXR27686.
- 4-methyl-pentanoyl-ACP + H+ + Malonyl-[acyl-carrier protein] => 6-methyl-3-oxo-heptanoyl-ACP + acyl carrier protein + CO2 in the cytoplasm. 4-methyl-pentanoyl-ACPmalonyl-[acyl-carrier-protein] C-acyltransferase (decarboxylating) (EC 2.3.1.41), encoded by (HJ82_RS20620 or HJ82_RS24975) and (HJ82_RS21035 or HJ82_RS06365 or HJ82_RS21025 or HJ82_RS21710). MetaNetX MNXR47569.
- 6-methyl-3-oxo-heptanoyl-ACP + H+ + NADPH <=> 6-methyl-3-hydroxy-heptanoyl-ACP + NADP+ in the cytoplasm. 6-methyl-3-oxo-heptanoyl-ACPNADP+ oxidoreductase (EC 1.1.1.100), encoded by HJ82_RS18890 or HJ82_RS21015 or HJ82_RS23665 or HJ82_RS24120 or HJ82_RS00780 or HJ82_RS12670 or HJ82_RS03585 or HJ82_RS06010 or HJ82_RS00195 or HJ82_RS24530 or HJ82_RS10285 or HJ82_RS04425 or HJ82_RS03785 or HJ82_RS00200 or HJ82_RS17630 or HJ82_RS07160. MetaNetX MNXR27688.
- 4-methyl-trans-pent-2-enoyl-ACP + H+ + NADH => 4-methyl-pentanoyl-ACP + NAD+ in the cytoplasm. 4-methyl-trans-pent-2-enoyl-ACPNAD+ oxidoreductase (A-specific) (EC 1.3.1.9), encoded by HJ82_RS17635. MetaNetX MNXR27719.
- H+ + NADH + trans-Hex-2-enoyl-[acyl-carrier protein] => Hexanoyl-ACP (n-C6:0ACP) + NAD+ in the cytoplasm. enoyl-[acyl-carrier-protein] reductase (NADH) (n-C6:0) (EC 1.3.1.9), encoded by HJ82_RS17635. MetaNetX MNXR68780.
- H+ + Hexanoyl-ACP (n-C6:0ACP) + Malonyl-[acyl-carrier protein] => 3-Oxooctanoyl-[acyl-carrier protein] + acyl carrier protein + CO2 in the cytoplasm. 3-oxoacyl-[acyl-carrier-protein] synthase (n-C8:0) (EC 2.3.1.41), encoded by (HJ82_RS24975 or HJ82_RS20620) and (HJ82_RS21035 or HJ82_RS21025 or HJ82_RS06365 or HJ82_RS21710). MetaNetX MNXR81386.
- 3-Oxooctanoyl-[acyl-carrier protein] + H+ + NADPH <=> (R)-3-Hydroxyoctanoyl-[acyl-carrier protein] + NADP+ in the cytoplasm. 3-oxoacyl-[acyl-carrier-protein] reductase (n-C8:0) (EC 1.1.1.100), encoded by HJ82_RS24530 or HJ82_RS00195 or HJ82_RS04425 or HJ82_RS10285 or HJ82_RS03785 or HJ82_RS07160 or HJ82_RS17630 or HJ82_RS00200 or HJ82_RS18890 or HJ82_RS23665 or HJ82_RS21015 or HJ82_RS12670 or HJ82_RS03585 or HJ82_RS00780 or HJ82_RS24120 or HJ82_RS06010. MetaNetX MNXR68191.
- H+ + NADPH + trans-Hex-2-enoyl-[acyl-carrier protein] => Hexanoyl-ACP (n-C6:0ACP) + NADP+ in the cytoplasm. enoyl-[acyl-carrier-protein] reductase (NADPH) (n-C6:0) (EC 1.3.1.10), encoded by HJ82_RS01215. MetaNetX MNXR68781.
- 6-methyl-trans-hept-2-enoyl-ACP + H+ + NADPH => 6-methyl-heptanoyl-ACP + NADP+ in the cytoplasm. 6mthept2eACP[c][e]:nad[c]P+ oxidoreductase (A-specific) (EC 1.3.1.10), encoded by HJ82_RS01215. MetaNetX MNXR27690.
- 6-methyl-heptanoyl-ACP + H+ + Malonyl-[acyl-carrier protein] => 8-methyl-3-oxo-nonanoyl-ACP + acyl carrier protein + CO2 in the cytoplasm. 6-methyl-heptanoyl-ACPmalonyl-[acyl-carrier-protein] C-acyltransferase (decarboxylating) (EC 2.3.1.41), encoded by (HJ82_RS06365 or HJ82_RS21025 or HJ82_RS21710 or HJ82_RS21035) and (HJ82_RS20620 or HJ82_RS24975). MetaNetX MNXR47570.
- 8-methyl-3-oxo-nonanoyl-ACP + H+ + NADPH <=> 8-methyl-3-hydroxy-nonanoyl-ACP + NADP+ in the cytoplasm. 8-methyl-3-oxo-nonanoyl-ACPNADP+ oxidoreductase (EC 1.1.1.100), encoded by HJ82_RS03785 or HJ82_RS17630 or HJ82_RS07160 or HJ82_RS00200 or HJ82_RS24530 or HJ82_RS00195 or HJ82_RS10285 or HJ82_RS04425 or HJ82_RS12670 or HJ82_RS03585 or HJ82_RS00780 or HJ82_RS24120 or HJ82_RS06010 or HJ82_RS18890 or HJ82_RS23665 or HJ82_RS21015. MetaNetX MNXR27692.
- 6-methyl-trans-hept-2-enoyl-ACP + H+ + NADH => 6-methyl-heptanoyl-ACP + NAD+ in the cytoplasm. 6-methyl-trans-hept-2-enoyl-ACPNAD+ oxidoreductase (A-specific) (EC 1.3.1.9), encoded by HJ82_RS17635. MetaNetX MNXR27720.
- H+ + NADH + trans-Oct-2-enoyl-[acyl-carrier protein] => NAD+ + Octanoyl-ACP (n-C8:0ACP) in the cytoplasm. enoyl-[acyl-carrier-protein] reductase (NADH) (n-C8:0) (EC 1.3.1.9), encoded by HJ82_RS17635. MetaNetX MNXR68782.
- H+ + Malonyl-[acyl-carrier protein] + Octanoyl-ACP (n-C8:0ACP) => 3-Oxodecanoyl-[acyl-carrier protein] + acyl carrier protein + CO2 in the cytoplasm. 3-oxoacyl-[acyl-carrier-protein] synthase (n-C10:0) (EC 2.3.1.41), encoded by (HJ82_RS21025 or HJ82_RS06365 or HJ82_RS21710 or HJ82_RS21035) and (HJ82_RS24975 or HJ82_RS20620). MetaNetX MNXR81380.
- 3-Oxodecanoyl-[acyl-carrier protein] + H+ + NADPH <=> (R)-3-Hydroxydecanoyl-[acyl-carrier protein] + NADP+ in the cytoplasm. 3-oxoacyl-[acyl-carrier-protein] reductase (n-C10:0) (EC 1.1.1.100), encoded by HJ82_RS06010 or HJ82_RS03585 or HJ82_RS12670 or HJ82_RS00780 or HJ82_RS24120 or HJ82_RS23665 or HJ82_RS21015 or HJ82_RS18890 or HJ82_RS17630 or HJ82_RS07160 or HJ82_RS00200 or HJ82_RS03785 or HJ82_RS10285 or HJ82_RS04425 or HJ82_RS24530 or HJ82_RS00195. MetaNetX MNXR68183.
- H+ + NADPH + trans-Oct-2-enoyl-[acyl-carrier protein] => NADP+ + Octanoyl-ACP (n-C8:0ACP) in the cytoplasm. enoyl-[acyl-carrier-protein] reductase (NADPH) (n-C8:0) (EC 1.3.1.10), encoded by HJ82_RS01215. MetaNetX MNXR68783.
- 8-methyl-trans-non-2-enoyl-ACP + H+ + NADPH => 8-methyl-nonanoyl-ACP + NADP+ in the cytoplasm. 8mtnon2eACP[c][e]:nad[c]P+ oxidoreductase (A-specific) (EC 1.3.1.10), encoded by HJ82_RS01215. MetaNetX MNXR27694.
- 8-methyl-nonanoyl-ACP + H+ + Malonyl-[acyl-carrier protein] => 10-methyl-3-oxo-undecanoyl-ACP + acyl carrier protein + CO2 in the cytoplasm. 8-methyl-nonanoyl-ACPmalonyl-[acyl-carrier-protein] C-acyltransferase (decarboxylating) (EC 2.3.1.41), encoded by (HJ82_RS20620 or HJ82_RS24975) and (HJ82_RS21035 or HJ82_RS21710 or HJ82_RS21025 or HJ82_RS06365). MetaNetX MNXR47571.
- 10-methyl-3-oxo-undecanoyl-ACP + H+ + NADPH <=> 10-methyl-3-hydroxy-undecanoyl-ACP + NADP+ in the cytoplasm. 10-methyl-3-oxo-undecanoyl-ACPNADP+ oxidoreductase (EC 1.1.1.100), encoded by HJ82_RS00200 or HJ82_RS17630 or HJ82_RS07160 or HJ82_RS03785 or HJ82_RS10285 or HJ82_RS04425 or HJ82_RS24530 or HJ82_RS00195 or HJ82_RS06010 or HJ82_RS24120 or HJ82_RS12670 or HJ82_RS03585 or HJ82_RS00780 or HJ82_RS21015 or HJ82_RS23665 or HJ82_RS18890. MetaNetX MNXR27696.
- 8-methyl-trans-non-2-enoyl-ACP + H+ + NADH => 8-methyl-nonanoyl-ACP + NAD+ in the cytoplasm. 8-methyl-trans-non-2-enoyl-ACPNAD+ oxidoreductase (A-specific) (EC 1.3.1.9), encoded by HJ82_RS17635. MetaNetX MNXR27721.
- 2-Methylprop-2-enoyl-CoA + H2O => (S)-3-Hydroxyisobutyryl-CoA in the cytoplasm. 3-hydroxyacyl-CoA dehydratase (3-hydroxyisobutyryl-CoA) (EC 4.2.1.17), encoded by HJ82_RS24700 or HJ82_RS19220 or HJ82_RS13050 or HJ82_RS01195 or HJ82_RS10220 or HJ82_RS12895 or HJ82_RS07215 or HJ82_RS00645 or HJ82_RS23215 or HJ82_RS01185 or HJ82_RS00180 or HJ82_RS03435 or HJ82_RS00745 or HJ82_RS13380 or HJ82_RS14210 or HJ82_RS10210 or HJ82_RS17560 or HJ82_RS06555 or HJ82_RS06465 or HJ82_RS00185 or HJ82_RS00130 or HJ82_RS08385 or HJ82_RS00190. MetaNetX MNXR32870.
- 2-methylcrotonoyl-CoA(4-) + H2O <=> (2S,3S)-3-hydroxy-2-methylbutanoyl-CoA(4-) in the cytoplasm. 2-Methylprop-2-enoyl-CoA (2-Methylbut-2-enoyl-CoA) (EC 4.2.1.17), encoded by HJ82_RS19220 or HJ82_RS13050 or HJ82_RS01195 or HJ82_RS10220 or HJ82_RS12895 or HJ82_RS00645 or HJ82_RS07215 or HJ82_RS23215 or HJ82_RS01185 or HJ82_RS00180 or HJ82_RS03435 or HJ82_RS00745 or HJ82_RS10210 or HJ82_RS13380 or HJ82_RS14210 or HJ82_RS17560 or HJ82_RS06555 or HJ82_RS06465 or HJ82_RS00185 or HJ82_RS00130 or HJ82_RS00190 or HJ82_RS08385 or HJ82_RS01110. MetaNetX MNXR1873.
- (2S,3S)-3-hydroxy-2-methylbutanoyl-CoA(4-) + NAD+ <=> 2-methylacetoacetyl-CoA(4-) + H+ + NADH in the cytoplasm. 3-hydroxyacyl-CoA dehydrogenase (2-Methylacetoacetyl-CoA) (EC 1.1.1.35), encoded by (HJ82_RS01430 or HJ82_RS01440 or HJ82_RS01110 or HJ82_RS08725) and HJ82_RS01110. MetaNetX MNXR2909.
- ATP + CoA + tetradecanoate (n-C14:0) => AMP + Diphosphate + Tetradecanoyl-CoA (n-C14:0CoA) in the cytoplasm. Fatty-Acid- Coenzyme A Ligase (Tetradecanoate) (EC 6.2.1.3), encoded by HJ82_RS24815 or HJ82_RS08705 or HJ82_RS23235 or HJ82_RS06270 or HJ82_RS0126020 or HJ82_RS00150 or HJ82_RS00145 or HJ82_RS21770 or HJ82_RS23945 or HJ82_RS14980 or HJ82_RS00105 or HJ82_RS06610 or HJ82_RS07465 or HJ82_RS07105 or HJ82_RS21265 or HJ82_RS00865 or HJ82_RS23940 or HJ82_RS11545 or HJ82_RS21455 or HJ82_RS07445 or HJ82_RS08405 or HJ82_RS22160 or HJ82_RS01920 or HJ82_RS11925 or HJ82_RS08390 or HJ82_RS05865 or HJ82_RS13220 or HJ82_RS11360 or HJ82_RS12970 or HJ82_RS14985 or HJ82_RS27020 or HJ82_RS02250 or HJ82_RS19910 or HJ82_RS06560 or HJ82_RS23995 or HJ82_RS24980 or HJ82_RS12625 or HJ82_RS18255 or HJ82_RS16995.
- ATP + CoA + Hexadecanoate (n-C16:0) => AMP + Palmitoyl-CoA (n-C16:0CoA) + Diphosphate in the cytoplasm. C160 Fatty Acid Activation (EC 6.2.1.3), encoded by HJ82_RS08390 or HJ82_RS05865 or HJ82_RS11925 or HJ82_RS01920 or HJ82_RS22160 or HJ82_RS08405 or HJ82_RS12970 or HJ82_RS13220 or HJ82_RS11360 or HJ82_RS12625 or HJ82_RS24980 or HJ82_RS06560 or HJ82_RS23995 or HJ82_RS19910 or HJ82_RS02250 or HJ82_RS27020 or HJ82_RS14985 or HJ82_RS18255 or HJ82_RS16995 or HJ82_RS0126020 or HJ82_RS06270 or HJ82_RS23235 or HJ82_RS24815 or HJ82_RS08705 or HJ82_RS21770 or HJ82_RS23945 or HJ82_RS14980 or HJ82_RS00150 or HJ82_RS00145 or HJ82_RS06610 or HJ82_RS07105 or HJ82_RS07465 or HJ82_RS00105 or HJ82_RS21455 or HJ82_RS07445 or HJ82_RS00865 or HJ82_RS23940 or HJ82_RS11545 or HJ82_RS21265.
- ATP + CoA + Hexadecenoate (n-C16:1) <=> AMP + Hexadecenoyl-CoA (n-C16:1CoA) + Diphosphate in the cytoplasm. Fatty-Acid- Coenzyme A Ligase (Hexadecenoate), encoded by HJ82_RS00105 or HJ82_RS06610 or HJ82_RS07105 or HJ82_RS07465 or HJ82_RS21265 or HJ82_RS00865 or HJ82_RS23940 or HJ82_RS11545 or HJ82_RS21455 or HJ82_RS07445 or HJ82_RS24815 or HJ82_RS08705 or HJ82_RS23235 or HJ82_RS0126020 or HJ82_RS06270 or HJ82_RS00150 or HJ82_RS00145 or HJ82_RS21770 or HJ82_RS23945 or HJ82_RS14980 or HJ82_RS14985 or HJ82_RS27020 or HJ82_RS19910 or HJ82_RS02250 or HJ82_RS06560 or HJ82_RS23995 or HJ82_RS24980 or HJ82_RS12625 or HJ82_RS18255 or HJ82_RS16995 or HJ82_RS08405 or HJ82_RS11925 or HJ82_RS01920 or HJ82_RS22160 or HJ82_RS08390 or HJ82_RS05865 or HJ82_RS13220 or HJ82_RS11360 or HJ82_RS12970. MetaNetX MNXR99156.
- ATP + CoA + octadecanoate (n-C18:0) => AMP + Diphosphate + Stearoyl-CoA (n-C18:0CoA) in the cytoplasm. C180 Fatty Acid Activation (EC 6.2.1.3), encoded by HJ82_RS00105 or HJ82_RS07105 or HJ82_RS07465 or HJ82_RS06610 or HJ82_RS21265 or HJ82_RS07445 or HJ82_RS21455 or HJ82_RS11545 or HJ82_RS00865 or HJ82_RS23940 or HJ82_RS08705 or HJ82_RS24815 or HJ82_RS0126020 or HJ82_RS06270 or HJ82_RS23235 or HJ82_RS00145 or HJ82_RS00150 or HJ82_RS23945 or HJ82_RS14980 or HJ82_RS21770 or HJ82_RS02250 or HJ82_RS19910 or HJ82_RS14985 or HJ82_RS27020 or HJ82_RS12625 or HJ82_RS24980 or HJ82_RS23995 or HJ82_RS06560 or HJ82_RS16995 or HJ82_RS18255 or HJ82_RS08405 or HJ82_RS05865 or HJ82_RS08390 or HJ82_RS01920 or HJ82_RS11925 or HJ82_RS22160 or HJ82_RS11360 or HJ82_RS13220 or HJ82_RS12970.
- ATP + CoA + octadecenoate (n-C18:1) => AMP + Octadecenoyl-CoA (n-C18:1CoA) + Diphosphate in the cytoplasm. C181 Fatty Acid Activation (EC 6.2.1.3), encoded by HJ82_RS00145 or HJ82_RS00150 or HJ82_RS23945 or HJ82_RS14980 or HJ82_RS21770 or HJ82_RS24815 or HJ82_RS08705 or HJ82_RS23235 or HJ82_RS06270 or HJ82_RS0126020 or HJ82_RS21265 or HJ82_RS11545 or HJ82_RS00865 or HJ82_RS23940 or HJ82_RS07445 or HJ82_RS21455 or HJ82_RS00105 or HJ82_RS07105 or HJ82_RS07465 or HJ82_RS06610 or HJ82_RS11360 or HJ82_RS13220 or HJ82_RS12970 or HJ82_RS08405 or HJ82_RS11925 or HJ82_RS01920 or HJ82_RS22160 or HJ82_RS05865 or HJ82_RS08390 or HJ82_RS16995 or HJ82_RS18255 or HJ82_RS14985 or HJ82_RS27020 or HJ82_RS19910 or HJ82_RS02250 or HJ82_RS23995 or HJ82_RS06560 or HJ82_RS24980 or HJ82_RS12625.
- ATP + CoA + Fatty acid (Anteiso-C15:0) <=> fa4coa,Anteiso-C15:0 CoA Anteisopentadecanoyl-CoA + AMP + Diphosphate in the cytoplasm. fatty-acid--CoA ligase (ANTEISO15) (EC 6.2.1.3), encoded by HJ82_RS11360 or HJ82_RS13220 or HJ82_RS12970 or HJ82_RS08405 or HJ82_RS05865 or HJ82_RS08390 or HJ82_RS01920 or HJ82_RS11925 or HJ82_RS22160 or HJ82_RS16995 or HJ82_RS18255 or HJ82_RS02250 or HJ82_RS19910 or HJ82_RS27020 or HJ82_RS14985 or HJ82_RS12625 or HJ82_RS24980 or HJ82_RS23995 or HJ82_RS06560 or HJ82_RS00145 or HJ82_RS00150 or HJ82_RS23945 or HJ82_RS14980 or HJ82_RS21770 or HJ82_RS24815 or HJ82_RS08705 or HJ82_RS0126020 or HJ82_RS06270 or HJ82_RS23235 or HJ82_RS21265 or HJ82_RS07445 or HJ82_RS21455 or HJ82_RS11545 or HJ82_RS00865 or HJ82_RS23940 or HJ82_RS00105 or HJ82_RS07105 or HJ82_RS07465 or HJ82_RS06610. MetaNetX MNXR27602.
- ATP + CoA + Fatty acid (Anteiso-C17:0) <=> fa12coa,Anteiso-C17:0 CoA Anteisoheptadecanoyl-CoA + AMP + Diphosphate in the cytoplasm. fatty-acid--CoA ligase (ANTEISO17) (EC 6.2.1.3), encoded by HJ82_RS16995 or HJ82_RS18255 or HJ82_RS27020 or HJ82_RS14985 or HJ82_RS02250 or HJ82_RS19910 or HJ82_RS23995 or HJ82_RS06560 or HJ82_RS12625 or HJ82_RS24980 or HJ82_RS11360 or HJ82_RS13220 or HJ82_RS12970 or HJ82_RS08405 or HJ82_RS01920 or HJ82_RS22160 or HJ82_RS11925 or HJ82_RS05865 or HJ82_RS08390 or HJ82_RS21265 or HJ82_RS11545 or HJ82_RS23940 or HJ82_RS00865 or HJ82_RS07445 or HJ82_RS21455 or HJ82_RS00105 or HJ82_RS07465 or HJ82_RS07105 or HJ82_RS06610 or HJ82_RS00145 or HJ82_RS00150 or HJ82_RS14980 or HJ82_RS23945 or HJ82_RS21770 or HJ82_RS08705 or HJ82_RS24815 or HJ82_RS23235 or HJ82_RS0126020 or HJ82_RS06270. MetaNetX MNXR27605.
- ATP + CoA + Fatty acid (Iso-C14:0) <=> AMP + fa1coa,Iso-C14:0 CoA Isotetradecanoyl-CoA + Diphosphate in the cytoplasm. fatty-acid--CoA ligase (ISO14) (EC 6.2.1.3), encoded by HJ82_RS05865 or HJ82_RS08390 or HJ82_RS01920 or HJ82_RS22160 or HJ82_RS11925 or HJ82_RS08405 or HJ82_RS12970 or HJ82_RS11360 or HJ82_RS13220 or HJ82_RS24980 or HJ82_RS12625 or HJ82_RS23995 or HJ82_RS06560 or HJ82_RS19910 or HJ82_RS02250 or HJ82_RS14985 or HJ82_RS27020 or HJ82_RS16995 or HJ82_RS18255 or HJ82_RS0126020 or HJ82_RS06270 or HJ82_RS23235 or HJ82_RS08705 or HJ82_RS24815 or HJ82_RS14980 or HJ82_RS23945 or HJ82_RS21770 or HJ82_RS00145 or HJ82_RS00150 or HJ82_RS07465 or HJ82_RS07105 or HJ82_RS06610 or HJ82_RS00105 or HJ82_RS07445 or HJ82_RS21455 or HJ82_RS11545 or HJ82_RS00865 or HJ82_RS23940 or HJ82_RS21265. MetaNetX MNXR27601.
- ATP + CoA + Fatty acid (Iso-C15:0) <=> AMP + fa3coa,Iso-C15:0 CoA Isopentadecanoyl-CoA + Diphosphate in the cytoplasm. fatty-acid--CoA ligase (ISO15) (EC 6.2.1.3), encoded by HJ82_RS23945 or HJ82_RS14980 or HJ82_RS21770 or HJ82_RS00145 or HJ82_RS00150 or HJ82_RS23235 or HJ82_RS0126020 or HJ82_RS06270 or HJ82_RS08705 or HJ82_RS24815 or HJ82_RS11545 or HJ82_RS00865 or HJ82_RS23940 or HJ82_RS07445 or HJ82_RS21455 or HJ82_RS21265 or HJ82_RS07105 or HJ82_RS07465 or HJ82_RS06610 or HJ82_RS00105 or HJ82_RS12970 or HJ82_RS11360 or HJ82_RS13220 or HJ82_RS11925 or HJ82_RS01920 or HJ82_RS22160 or HJ82_RS05865 or HJ82_RS08390 or HJ82_RS08405 or HJ82_RS16995 or HJ82_RS18255 or HJ82_RS23995 or HJ82_RS06560 or HJ82_RS12625 or HJ82_RS24980 or HJ82_RS14985 or HJ82_RS27020 or HJ82_RS19910 or HJ82_RS02250. MetaNetX MNXR27603.
- ATP + CoA + Fatty acid (iso-C16:0) <=> AMP + fa6coa,Iso-C16:0 CoA Isohexadecanoyl-CoA + Diphosphate in the cytoplasm. fatty-acid--CoA ligase (ISO16) (EC 6.2.1.3), encoded by HJ82_RS12970 or HJ82_RS11360 or HJ82_RS13220 or HJ82_RS01920 or HJ82_RS11925 or HJ82_RS22160 or HJ82_RS05865 or HJ82_RS08390 or HJ82_RS08405 or HJ82_RS16995 or HJ82_RS18255 or HJ82_RS23995 or HJ82_RS06560 or HJ82_RS24980 or HJ82_RS12625 or HJ82_RS14985 or HJ82_RS27020 or HJ82_RS02250 or HJ82_RS19910 or HJ82_RS14980 or HJ82_RS23945 or HJ82_RS21770 or HJ82_RS00145 or HJ82_RS00150 or HJ82_RS23235 or HJ82_RS0126020 or HJ82_RS06270 or HJ82_RS24815 or HJ82_RS08705 or HJ82_RS11545 or HJ82_RS23940 or HJ82_RS00865 or HJ82_RS07445 or HJ82_RS21455 or HJ82_RS21265 or HJ82_RS07105 or HJ82_RS07465 or HJ82_RS06610 or HJ82_RS00105. MetaNetX MNXR27604.
- ATP + CoA + Fatty acid (Iso-C17:0) <=> AMP + fa11coa, Iso-C17:0 CoA Isoheptadecanoyl-CoA + Diphosphate in the cytoplasm. fatty-acid--CoA ligase (ISO17) (EC 6.2.1.3), encoded by HJ82_RS01920 or HJ82_RS22160 or HJ82_RS11925 or HJ82_RS05865 or HJ82_RS08390 or HJ82_RS08405 or HJ82_RS12970 or HJ82_RS11360 or HJ82_RS13220 or HJ82_RS23995 or HJ82_RS06560 or HJ82_RS24980 or HJ82_RS12625 or HJ82_RS14985 or HJ82_RS27020 or HJ82_RS02250 or HJ82_RS19910 or HJ82_RS16995 or HJ82_RS18255 or HJ82_RS23235 or HJ82_RS06270 or HJ82_RS0126020 or HJ82_RS08705 or HJ82_RS24815 or HJ82_RS23945 or HJ82_RS14980 or HJ82_RS21770 or HJ82_RS00145 or HJ82_RS00150 or HJ82_RS07465 or HJ82_RS07105 or HJ82_RS06610 or HJ82_RS00105 or HJ82_RS11545 or HJ82_RS00865 or HJ82_RS23940 or HJ82_RS07445 or HJ82_RS21455 or HJ82_RS21265. MetaNetX MNXR27606.
- Acetoacetyl-CoA + H+ + NADH <=> (S)-3-hydroxybutanoyl-CoA(4-) + NAD+ in the cytoplasm. 3-hydroxyacyl-CoA dehydrogenase (acetoacetyl-CoA) (EC 1.1.1.35), encoded by HJ82_RS01110 and (HJ82_RS01430 or HJ82_RS08725 or HJ82_RS01110 or HJ82_RS01440). MetaNetX MNXR2899.
- (S)-3-hydroxybutanoyl-CoA(4-) <=> crotonoyl-CoA(4-) + H2O in the cytoplasm. 3-hydroxyacyl-CoA dehydratase (3-hydroxybutanoyl-CoA) (EC 4.2.1.17), encoded by HJ82_RS10220 or HJ82_RS01195 or HJ82_RS13050 or HJ82_RS19220 or HJ82_RS00180 or HJ82_RS01185 or HJ82_RS23215 or HJ82_RS07215 or HJ82_RS00645 or HJ82_RS12895 or HJ82_RS06555 or HJ82_RS06465 or HJ82_RS17560 or HJ82_RS13380 or HJ82_RS10210 or HJ82_RS14210 or HJ82_RS03435 or HJ82_RS00745 or HJ82_RS00190 or HJ82_RS08385 or HJ82_RS00130 or HJ82_RS00185. MetaNetX MNXR1863.
- 3-Oxohexanoyl-CoA + H+ + NADH <=> (S)-3-Hydroxyhexanoyl-CoA + NAD+ in the cytoplasm. 3-hydroxyacyl-CoA dehydrogenase (3-oxohexanoyl-CoA) (EC 1.1.1.35), encoded by (HJ82_RS01430 or HJ82_RS08725 or HJ82_RS01110 or HJ82_RS01440) and HJ82_RS01110. MetaNetX MNXR2901.
- 3-Oxooctanoyl-CoA + H+ + NADH <=> (S)-3-Hydroxyoctanoyl-CoA + NAD+ in the cytoplasm. 3-hydroxyacyl-CoA dehydrogenase (3-oxooctanoyl-CoA) (EC 1.1.1.35), encoded by (HJ82_RS01430 or HJ82_RS01440 or HJ82_RS08725 or HJ82_RS01110) and HJ82_RS01110. MetaNetX MNXR2902.
- (S)-3-Hydroxyoctanoyl-CoA <=> H2O + trans-Oct-2-enoyl-CoA in the cytoplasm. 3-hydroxyacyl-CoA dehydratase (3-hydroxyoctanoyl-CoA) (EC 4.2.1.17), encoded by HJ82_RS12895 or HJ82_RS23215 or HJ82_RS00645 or HJ82_RS07215 or HJ82_RS01185 or HJ82_RS00180 or HJ82_RS19220 or HJ82_RS01195 or HJ82_RS13050 or HJ82_RS10220 or HJ82_RS00130 or HJ82_RS00185 or HJ82_RS08385 or HJ82_RS00190 or HJ82_RS00745 or HJ82_RS03435 or HJ82_RS13380 or HJ82_RS14210 or HJ82_RS10210 or HJ82_RS06465 or HJ82_RS06555 or HJ82_RS17560. MetaNetX MNXR1867.
- H+ + NADH + trans-Oct-2-enoyl-CoA => NAD+ + Octanoyl-CoA (n-C8:0CoA) in the cytoplasm. acyl-CoA dehydrogenase (octanoyl-CoA), reversed (EC 1.3.8.7, 1.3.8.8), encoded by HJ82_RS19560 or HJ82_RS07485 or HJ82_RS02260 or HJ82_RS08410 or HJ82_RS11945 or HJ82_RS00055. MetaNetX MNXR415.
- 3-Oxodecanoyl-CoA + H+ + NADH <=> (S)-3-Hydroxydecanoyl-CoA + NAD+ in the cytoplasm. 3-hydroxyacyl-CoA dehydrogenase (3-oxodecanoyl-CoA) (EC 1.1.1.35), encoded by (HJ82_RS01430 or HJ82_RS08725 or HJ82_RS01110 or HJ82_RS01440) and HJ82_RS01110. MetaNetX MNXR2903.
- (S)-3-Hydroxydecanoyl-CoA <=> trans-Dec-2-enoyl-CoA + H2O in the cytoplasm. 3-hydroxyacyl-CoA dehydratase (3-hydroxydecanoyl-CoA) (EC 4.2.1.17), encoded by HJ82_RS13380 or HJ82_RS14210 or HJ82_RS10210 or HJ82_RS03435 or HJ82_RS00745 or HJ82_RS17560 or HJ82_RS06555 or HJ82_RS06465 or HJ82_RS08385 or HJ82_RS00190 or HJ82_RS00185 or HJ82_RS00130 or HJ82_RS19220 or HJ82_RS10220 or HJ82_RS13050 or HJ82_RS01195 or HJ82_RS07215 or HJ82_RS00645 or HJ82_RS23215 or HJ82_RS12895 or HJ82_RS00180 or HJ82_RS01185. MetaNetX MNXR1868.
- trans-Dec-2-enoyl-CoA + H+ + NADH => Decanoyl-CoA (n-C10:0CoA) + NAD+ in the cytoplasm. acyl-CoA dehydrogenase (decanoyl-CoA), reversed (EC 1.3.8.7, 1.3.8.8), encoded by HJ82_RS07485 or HJ82_RS19560 or HJ82_RS08410 or HJ82_RS02260 or HJ82_RS00055 or HJ82_RS11945. MetaNetX MNXR417.
- 3-Oxododecanoyl-CoA + H+ + NADH <=> (S)-3-Hydroxydodecanoyl-CoA + NAD+ in the cytoplasm. 3-hydroxyacyl-CoA dehydrogenase (3-oxododecanoyl-CoA) (EC 1.1.1.35), encoded by (HJ82_RS01430 or HJ82_RS08725 or HJ82_RS01110 or HJ82_RS01440) and HJ82_RS01110. MetaNetX MNXR2904.
- (S)-3-Hydroxydodecanoyl-CoA <=> trans-Dodec-2-enoyl-CoA + H2O in the cytoplasm. 3-hydroxyacyl-CoA dehydratase (3-hydroxydodecanoyl-CoA) (EC 4.2.1.17), encoded by HJ82_RS03435 or HJ82_RS00745 or HJ82_RS10210 or HJ82_RS13380 or HJ82_RS14210 or HJ82_RS06555 or HJ82_RS06465 or HJ82_RS17560 or HJ82_RS00130 or HJ82_RS00185 or HJ82_RS00190 or HJ82_RS08385 or HJ82_RS19220 or HJ82_RS01195 or HJ82_RS13050 or HJ82_RS10220 or HJ82_RS12895 or HJ82_RS23215 or HJ82_RS00645 or HJ82_RS07215 or HJ82_RS01185 or HJ82_RS00180. MetaNetX MNXR1869.
- trans-Dodec-2-enoyl-CoA + H+ + NADH => Dodecanoyl-CoA (n-C12:0CoA) + NAD+ in the cytoplasm. acyl-CoA dehydrogenase (dodecanoyl-CoA), reversed (EC 1.3.8.7, 1.3.8.8), encoded by HJ82_RS11945 or HJ82_RS00055 or HJ82_RS02260 or HJ82_RS08410 or HJ82_RS07485 or HJ82_RS19560. MetaNetX MNXR419.
- 3-Oxotetradecanoyl-CoA + H+ + NADH <=> (S)-3-Hydroxytetradecanoyl-CoA + NAD+ in the cytoplasm. 3-hydroxyacyl-CoA dehydrogenase (3-oxotetradecanoyl-CoA) (EC 1.1.1.35), encoded by HJ82_RS01110 and (HJ82_RS01430 or HJ82_RS01110 or HJ82_RS08725 or HJ82_RS01440). MetaNetX MNXR2905.
- (S)-3-Hydroxytetradecanoyl-CoA <=> H2O + trans-Tetradec-2-enoyl-CoA in the cytoplasm. 3-hydroxyacyl-CoA dehydratase (3-hydroxytetradecanoyl-CoA) (EC 4.2.1.17), encoded by HJ82_RS12895 or HJ82_RS23215 or HJ82_RS07215 or HJ82_RS00645 or HJ82_RS01185 or HJ82_RS00180 or HJ82_RS19220 or HJ82_RS01195 or HJ82_RS13050 or HJ82_RS10220 or HJ82_RS00130 or HJ82_RS00185 or HJ82_RS08385 or HJ82_RS00190 or HJ82_RS03435 or HJ82_RS00745 or HJ82_RS10210 or HJ82_RS13380 or HJ82_RS14210 or HJ82_RS06555 or HJ82_RS06465 or HJ82_RS17560. MetaNetX MNXR1870.
- H+ + NADH + trans-Tetradec-2-enoyl-CoA => NAD+ + Tetradecanoyl-CoA (n-C14:0CoA) in the cytoplasm. acyl-CoA dehydrogenase (tetradecanoyl-CoA), reversed (EC 1.3.8.7, 1.3.8.8), encoded by HJ82_RS02260 or HJ82_RS08410 or HJ82_RS19560 or HJ82_RS07485 or HJ82_RS11945 or HJ82_RS00055. MetaNetX MNXR421.
- 3-oxopalmitoyl-CoA(4-) + H+ + NADH <=> (S)-3-Hydroxyhexadecanoyl-CoA + NAD+ in the cytoplasm. 3-hydroxyacyl-CoA dehydrogenase (3-oxohexadecanoyl-CoA) (EC 1.1.1.35), encoded by (HJ82_RS01430 or HJ82_RS01110 or HJ82_RS08725 or HJ82_RS01440) and HJ82_RS01110. MetaNetX MNXR2906.
- (S)-3-Hydroxyhexadecanoyl-CoA <=> H2O + trans-Hexadec-2-enoyl-CoA in the cytoplasm. 3-hydroxyacyl-CoA dehydratase (3-hydroxyhexadecanoyl-CoA) (EC 4.2.1.17), encoded by HJ82_RS12895 or HJ82_RS00645 or HJ82_RS07215 or HJ82_RS23215 or HJ82_RS01185 or HJ82_RS00180 or HJ82_RS19220 or HJ82_RS13050 or HJ82_RS01195 or HJ82_RS10220 or HJ82_RS00185 or HJ82_RS00130 or HJ82_RS08385 or HJ82_RS00190 or HJ82_RS03435 or HJ82_RS00745 or HJ82_RS14210 or HJ82_RS13380 or HJ82_RS10210 or HJ82_RS17560 or HJ82_RS06555 or HJ82_RS06465. MetaNetX MNXR1871.
- H+ + trans-Hexadec-2-enoyl-CoA + NADH => NAD+ + Palmitoyl-CoA (n-C16:0CoA) in the cytoplasm. acyl-CoA dehydrogenase (hexadecanoyl-CoA), irreversible (EC 1.3.8.7, 1.3.8.8), encoded by HJ82_RS11945 or HJ82_RS00055 or HJ82_RS19560 or HJ82_RS07485 or HJ82_RS02260 or HJ82_RS08410. MetaNetX MNXR423.
- (3S)-3-Hydroxyadipyl-CoA + NAD+ => H+ + NADH + 3-Oxoadipyl-CoA in the cytoplasm. 3-hydroxyadipyl-CoA dehydrogenase (NADH) (EC 1.1.1.35), encoded by (HJ82_RS01430 or HJ82_RS01440 or HJ82_RS01110 or HJ82_RS08725) and HJ82_RS01110. MetaNetX MNXR60328.
- Acetyl-ACP + H+ + Malonyl-[acyl-carrier protein] => acyl carrier protein + Acetoacetyl-ACP + CO2 in the cytoplasm. beta-ketoacyl-ACP synthase (EC 2.3.1.41), encoded by (HJ82_RS21035 or HJ82_RS21025 or HJ82_RS06365 or HJ82_RS21710) and (HJ82_RS24975 or HJ82_RS20620). MetaNetX MNXR83172.
- Acetoacetyl-ACP + H+ + NADPH <=> (3R)-3-Hydroxyacyl-[acyl-carrier protein] + NADP+ in the cytoplasm. 3-oxoacyl-[acyl-carrier-protein] reductase (n-C4:0) (EC 1.1.1.100), encoded by HJ82_RS18890 or HJ82_RS23665 or HJ82_RS21015 or HJ82_RS03585 or HJ82_RS12670 or HJ82_RS00780 or HJ82_RS24120 or HJ82_RS06010 or HJ82_RS24530 or HJ82_RS00195 or HJ82_RS10285 or HJ82_RS04425 or HJ82_RS03785 or HJ82_RS17630 or HJ82_RS07160 or HJ82_RS00200. MetaNetX MNXR74285.